Organism: Bos taurus
Category: Metabolite Pathway / Metabolic
Propagated by homology from SMP0025711

## Description
A triglyceride (TG, triacylglycerol, TAG, or triacylglyceride) is an ester derived from glycerol and three fatty acids. Triglycerides are the main constituents of body fat in humans and other animals, as well as vegetable fat. They are also present in the blood to enable the bidirectional transference of adipose fat and blood glucose from the liver, and are a major component of human skin oils. (Wikipedia) De novo biosynthesis of triglycerides is also known as the phosphatidic acid pathway, and it is mainly associated with the liver and adipose tissue. All membrane-localized enzymes are coloured dark green in the image. First, dihydroxyacetone phosphate (or glycerone phosphate) from glycolysis is used by the cytosolic enzyme glycerol-3-phosphate dehydrogenase [NAD(+)] to synthesize sn-glycerol 3-phosphate. Second, the mitochondrial outer membrane enzyme glycerol-3-phosphate acyltransferase esterifies an acyl-group to the sn-1 position of sn-glycerol 3-phosphate to form 1-acyl-sn-glycerol 3-phosphate (lysophosphatidic acid or LPA). The next three steps are localized to the endoplasmic reticulum membrane. The enzyme 1-acyl-sn-glycerol-3-phosphate acyltransferase converts LPA into phosphatidic acid (1,2-diacyl-sn-glycerol 3-phosphate) by esterifying an acyl-group to the sn-2 position of the glycerol backbone. Next, magnesium-dependent phosphatidate phosphatase catalyzes the conversion of phosphatidic acid into diacylglycerol. Last, the enzyme diacylglycerol O-acyltransferase synthesizes triacylglycerol from diacylglycerol and a fatty acyl-CoA.

## Proteins
Glycerol-3-phosphate dehydrogenase [NAD(+)], cytoplasmic (GPD1, Q5EA88)

## Metabolites
Coenzyme A; DG(18:3(9Z,12Z,15Z)/18:3(6Z,9Z,12Z)/0:0); Dihydroxyacetone phosphate; Eicosapentaenoyl-CoA; Glycerol 3-phosphate; Hydrogen Ion; LysoPA(18:3(9Z,12Z,15Z)/0:0); NAD; NADH; PA(18:3(9Z,12Z,15Z)/18:3(6Z,9Z,12Z)); Phosphate; TG(18:3(9Z,12Z,15Z)/18:3(6Z,9Z,12Z)/20:5(5Z,8Z,11Z,14Z,17Z)); Water; α-Linolenoyl-CoA; γ-Linolenoyl-CoA

## Reactions among these elements
1. Dihydroxyacetone phosphate + NADH => Glycerol 3-phosphate + NAD; catalysed by Glycerol-3-phosphate dehydrogenase [NAD(+)], cytoplasmic (GPD1)
2. α-Linolenoyl-CoA + Glycerol 3-phosphate => Coenzyme A + LysoPA(18:3(9Z,12Z,15Z)/0:0); catalysed by Glycerol-3-phosphate acyltransferase (GNPAT)
3. LysoPA(18:3(9Z,12Z,15Z)/0:0) + γ-Linolenoyl-CoA => Coenzyme A + PA(18:3(9Z,12Z,15Z)/18:3(6Z,9Z,12Z)); catalysed by 1-Acyl-sn-glycerol-3-phosphate acyltransferase
4. PA(18:3(9Z,12Z,15Z)/18:3(6Z,9Z,12Z)) + Water => DG(18:3(9Z,12Z,15Z)/18:3(6Z,9Z,12Z)/0:0) + Phosphate; catalysed by Phosphatidate phosphatase
5. DG(18:3(9Z,12Z,15Z)/18:3(6Z,9Z,12Z)/0:0) + Eicosapentaenoyl-CoA => TG(18:3(9Z,12Z,15Z)/18:3(6Z,9Z,12Z)/20:5(5Z,8Z,11Z,14Z,17Z)) + Coenzyme A; catalysed by Diacylglycerol O-acyltransferase

## References
PMID 16305752, PMID 16276094, PMID 11860120, PMID 19393038, PMID 11827942, PMID 12077321

Pathway: De Novo Triacylglycerol Biosynthesis TG(18:3(9Z,12Z,15Z)/18:3(6Z,9Z,12Z)/20:5(5Z,8Z,11Z,14Z,17Z)) (SMP0157916)